Citrate cycle (TCA cycle) in Azospirillum lipoferum 4B
Subsystem of KBase model GCF_000283655.1, a genome-scale metabolic model of Azospirillum lipoferum 4B. It holds 11 reactions and 16 genes.
The model file names no subsystems; reactions are grouped by the subsystem or pathway that their identifiers have in BiGG, VMH, KEGG or MetaCyc, so a group may be only a fragment of its pathway.

1. (S)-malate:NAD+ oxidoreductase, EC 1.1.1.299, 1.1.1.37
   NAD + L-Malate ⇌ NADH + Oxaloacetate + H+  (cytosol)
   Genes: AZOLI_RS00865 and AZOLI_RS20645

2. acetyl-CoA:oxaloacetate C-acetyltransferase (thioester-hydrolysing), EC 2.3.3.1, 2.3.3.16, 2.3.3.3
   H2O + Acetyl-CoA + Oxaloacetate → CoA + H+ + Citrate  (cytosol)
   Genes: AZOLI_RS04690 and AZOLI_RS28145

3. citrate hydro-lyase (cis-aconitate-forming), EC 4.2.1.3, 4.2.1.4
   Citrate ⇌ H2O + cis-Aconitate  (cytosol)
   Genes: AZOLI_RS22850 or AZOLI_RS11050

4. isocitrate hydro-lyase (cis-aconitate-forming), EC 4.2.1.3
   Isocitrate ⇌ H2O + cis-Aconitate  (cytosol)
   Genes: AZOLI_RS22850 or AZOLI_RS11050

5. Succinate:CoA ligase (ADP-forming), EC 6.2.1.5
   ATP + CoA + Succinate ⇌ ADP + Phosphate + Succinyl-CoA  (cytosol)
   Genes: AZOLI_RS15245 and AZOLI_RS00855 and AZOLI_RS15240 and AZOLI_RS00860

6. succinyl-CoA:enzyme N6-(dihydrolipoyl)lysine S-succinyltransferase, EC 2.3.1.61
   Succinyl-CoA + Dihydrolipoamide ⇌ CoA + S-Succinyldihydrolipoamide  (cytosol)
   Genes: AZOLI_RS00845

7. 3-Carboxy-1-hydroxypropyl-ThPP:lipoamde, EC 1.2.4.2
   Lipoamide + 3-Carboxy-1-hydroxypropyl-ThPP ⇌ TPP + S-Succinyldihydrolipoamide  (cytosol)
   Genes: AZOLI_RS00850

8. 2-Oxoglutarate:Thiamin diphosphate 2-oxidoreductase(decarboxylating, EC 1.2.4.2
   2-Oxoglutarate + TPP + H+ → CO2 + 3-Carboxy-1-hydroxypropyl-ThPP  (cytosol)
   Genes: AZOLI_RS00850

9. (S)-malate hydro-lyase (fumarate-forming), EC 4.2.1.2
   L-Malate ⇌ H2O + Fumarate  (cytosol)
   Genes: AZOLI_RS13975 or AZOLI_RS06280

10. Isocitrate:NADP+ oxidoreductase (decarboxylating), EC 1.1.1.42
   NADP + Isocitrate ⇌ NADPH + H+ + Oxalosuccinate  (cytosol)
   Genes: AZOLI_RS07415 and AZOLI_RS07375

11. oxalosuccinate carboxy-lyase (2-oxoglutarate-forming), EC 1.1.1.42, 4.1.1.-
   H+ + Oxalosuccinate → CO2 + 2-Oxoglutarate  (cytosol)
   Genes: AZOLI_RS07415 and AZOLI_RS07375

Genes: AZOLI_RS07415, AZOLI_RS07375, AZOLI_RS00850, AZOLI_RS00845, AZOLI_RS00865, AZOLI_RS20645, AZOLI_RS15245, AZOLI_RS00855, AZOLI_RS15240, AZOLI_RS00860, AZOLI_RS13975, AZOLI_RS06280, AZOLI_RS22850, AZOLI_RS11050, AZOLI_RS04690, AZOLI_RS28145